Starch and sucrose metabolism in Staphylococcus aureus subsp aureus IS 122
Subsystem of AGORA2 Staphylococcus aureus subsp aureus IS 122, a genome-scale metabolic model of Staphylococcus aureus subsp aureus IS 122, version 2.01. It holds 5 reactions and 3 genes.

1. beta-fructofuranosidase, EC 3.2.1.26
   H2O + Sucrose 6-phosphate → D-Fructose + D-Glucose 6-phosphate  (cytosol)
   MetaNetX MNXR82862

2. Alpha-Glucosidase, EC 3.2.1.20
   H2O + Maltose → 2 D-glucose  (cytosol)
   Genes: IS122_RS10680
   KEGG R00028; MetaNetX MNXR101350

3. maltose-6-phosphate hydrolase, EC 3.2.1.122
   H2O + Maltose 6-phosphate → D-Glucose 6-phosphate + D-glucose  (cytosol)
   MetaNetX MNXR93691

4. maltose O-acetyltransferase, EC 2.3.1.79
   Acetyl-CoA + Maltose ⇌ Acetyl-maltose + CoA  (cytosol)
   Genes: IS122_RS04700
   MetaNetX MNXR3392

5. trehalose-6-phosphate hydrolase, EC 3.2.1.93
   H2O + alpha,alpha-Trehalose 6-phosphate → D-Glucose 6-phosphate + D-glucose  (cytosol)
   Genes: IS122_RS09770
   MetaNetX MNXR93690

Genes: IS122_RS10680, IS122_RS04700, IS122_RS09770